Arginine and Proline Metabolism in an organism or community that the file does not name
Subsystem of target_model_Cluster22_nrps (kaist-sbml/gem), a genome-scale metabolic model of an organism or community that the file does not name. It holds 35 reactions and 68 genes.

1. L-4-hydroxyglutamate semialdehyde dehydrogenase, EC 1.2.1, 1.2.1.88
   H2O + NAD+ + L-4-Hydroxyglutamate semialdehyde -> L-erythro-4-Hydroxyglutamate + NADH + 2 H+  (cytoplasm)
   Genes: SAP1_RS33980 or SAP1_RS14230

2. L-erythro-4-Hydroxyglutamate:2-oxoglutarate aminotransferase, EC 2.6.1.23
   2-Oxoglutarate + L-erythro-4-Hydroxyglutamate -> L-Glutamate + 4-Hydroxy-2-oxoglutarate  (cytoplasm)
   Genes: SAP1_RS17065 or SAP1_RS23410 or SAP1_RS25410 or SAP1_RS10605

3. 2-dehydro-3-deoxy-phosphogluconate aldolase, EC 4.1.3.16, 4.1.3.42
   4-Hydroxy-2-oxoglutarate <-> Glyoxylate + Pyruvate  (cytoplasm)
   Genes: SCO0852 or SAP1_RS30375 or SCO3495

4. N-acetylglutamate synthase, EC 2.3.1.1
   L-Glutamate + Acetyl-CoA -> H+ + N-Acetyl-L-glutamate + CoA  (cytoplasm)
   Genes: SAP1_RS34830

5. acetylglutamate kinase, EC 2.7.2.8
   ATP + N-Acetyl-L-glutamate -> N-Acetyl-L-glutamyl 5-phosphate + ADP  (cytoplasm)
   Genes: SAP1_RS34835

6. N-acetyl-g-glutamyl-phosphate reductase, EC 1.2.1.38
   NADP+ + Phosphate + N-Acetyl-L-glutamate 5-semialdehyde <-> NADPH + N-Acetyl-L-glutamyl 5-phosphate + H+  (cytoplasm)
   Genes: SAP1_RS34825

7. ornithine transacetylase, EC 2.3.1.35
   N2-Acetyl-L-ornithine + L-Glutamate <-> Ornithine + N-Acetyl-L-glutamate  (cytoplasm)
   Genes: SAP1_RS34830

8. ornithine carbamoyltransferase (irreversible)
   Carbamoyl phosphate + Ornithine -> H+ + L-Citrulline + Phosphate  (cytoplasm)
   Genes: SAP1_RS12165

9. argininosuccinate synthase, EC 6.3.4.5
   ATP + L-Aspartate + L-Citrulline -> AMP + Diphosphate + H+ + N(omega)-(L-Arginino)succinate  (cytoplasm)
   Genes: SAP1_RS34900 or SAP1_RS04485

10. argininosuccinate lyase, EC 4.3.2.1
   N(omega)-(L-Arginino)succinate <-> Fumarate + L-Arginine  (cytoplasm)
   Genes: SAP1_RS34905

11. Arginine Deiminase
   H2O + L-Arginine -> Ammonium + L-Citrulline  (cytoplasm)
   Genes: SAP1_RS12170

12. Ornithine Decarboxylase, EC 4.1.1.17
   H+ + Ornithine -> Putrescine + CO2  (cytoplasm)
   Genes: SCO6035

13. Putrescine Transaminase, EC 2.6.1.29, 2.6.1.82
   2-Oxoglutarate + Putrescine -> 4-Aminobutanal + L-Glutamate  (cytoplasm)
   Genes: SAP1_RS23595 or SAP1_RS11990 or SAP1_RS10325 or SAP1_RS36625 or SAP1_RS17755 or SAP1_RS13505 or SAP1_RS34840 or SAP1_RS08745 or SAP1_RS32985 or SAP1_RS13645 or SAP1_RS36875

14. Aminobutyraldehyde dehydrogenase, EC 1.2.1.-, 1.2.1.19, 1.2.1.3
   H2O + 4-Aminobutanal + NAD+ -> 4-Aminobutanoate + NADH + 2 H+  (cytoplasm)
   Genes: SAP1_RS17825 or SAP1_RS33980 or SAP1_RS06455 or SAP1_RS13545 or SAP1_RS13635 or SAP1_RS27635 or SAP1_RS35785 or SAP1_RS30250 or SAP1_RS04430 or SAP1_RS24095 or SAP1_RS17380 or SAP1_RS08625 or SAP1_RS19705 or SAP1_RS36740 or SAP1_RS13490 or SAP1_RS34645 or SAP1_RS36865 or SAP1_RS25945 or SAP1_RS36965

15. 4-aminobutyrate transaminase, EC 2.6.1.19
   2-Oxoglutarate + 4-Aminobutanoate -> Succinic semialdehyde + L-Glutamate  (cytoplasm)
   Genes: SAP1_RS23595 or SAP1_RS11990 or SAP1_RS10325 or SAP1_RS36625 or SAP1_RS17755 or SAP1_RS13505 or SAP1_RS12905 or SAP1_RS34840 or SAP1_RS08745 or SAP1_RS13645 or SAP1_RS36875

16. acetylornithine transaminase, EC 2.6.1.11
   N2-Acetyl-L-ornithine + 2-Oxoglutarate <-> L-Glutamate + N-Acetyl-L-glutamate 5-semialdehyde  (cytoplasm)
   Genes: SAP1_RS11990 or SAP1_RS10325 or SAP1_RS36625 or SAP1_RS17755 or SAP1_RS13505 or SAP1_RS12905 or SAP1_RS34840 or SAP1_RS08745 or SAP1_RS32985 or SAP1_RS13645 or SAP1_RS36875

17. glutamate 5-kinase, EC 2.7.2.11
   ATP + L-Glutamate -> ADP + L-Glutamate 5-phosphate  (cytoplasm)
   Genes: SAP1_RS28305

18. glutamate-5-semialdehyde dehydrogenase, EC 1.2.1.41
   L-Glutamate 5-phosphate + NADPH + H+ -> Phosphate + L-Glutamate 5-semialdehyde + NADP+  (cytoplasm)
   Genes: SAP1_RS28315

19. L-glutamate 5-semialdehyde dehydratase (spontaneous)
   L-Glutamate 5-semialdehyde -> 1-Pyrroline-5-carboxylate + H2O + H+  (cytoplasm)
   Genes: none (spontaneous)

20. 1-pyrroline-5-carboxylate dehydrogenase, EC 1.2.1.88, 1.5.1.12
   2 H2O + 1-Pyrroline-5-carboxylate + NAD+ -> NADH + H+ + L-Glutamate  (cytoplasm)
   Genes: SAP1_RS33980 or SAP1_RS14230

21. pyrroline-5-carboxylate reductase, EC 1.5.1.2
   1-Pyrroline-5-carboxylate + 2 H+ + NADPH -> L-Proline + NADP+  (cytoplasm)
   Genes: SAP1_RS24465

22. L-Glutamate 5-semialdehyde:NAD+ oxidoreductase, EC 1.2.1.88, 1.5.1.12
   H2O + L-Glutamate 5-semialdehyde + NAD+ -> NADH + 2 H+ + L-Glutamate  (cytoplasm)
   Genes: SAP1_RS33980 or SAP1_RS14230

23. succinate-semialdehyde dehydrogenase (NADP), EC 1.2.1.16, 1.2.1.79
   Succinic semialdehyde + H2O + NADP+ -> NADPH + 2 H+ + Succinate  (cytoplasm)
   Genes: SAP1_RS17825 or SAP1_RS33980 or SAP1_RS06455 or SAP1_RS13545 or SAP1_RS13635 or SAP1_RS27635 or SAP1_RS35785 or SAP1_RS30250 or SAP1_RS04430 or SAP1_RS24095 or SAP1_RS17380 or SAP1_RS08625 or SAP1_RS19705 or SAP1_RS36740 or SAP1_RS13490 or SAP1_RS34645 or SAP1_RS36865 or SAP1_RS25945 or SAP1_RS36965 or SAP1_RS17825 or SAP1_RS33980 or SAP1_RS06455 or SAP1_RS13545 or SAP1_RS13635 or SAP1_RS27635 or SAP1_RS35785 or SAP1_RS30250 or SAP1_RS04430 or SAP1_RS24095 or SAP1_RS17380 or SAP1_RS08625 or SAP1_RS19705 or SAP1_RS36740 or SAP1_RS13490 or SAP1_RS34645 or SAP1_RS36865 or SAP1_RS25945 or SAP1_RS36965

24. ornithine transaminase, EC 2.6.1.13
   Ornithine + 2-Oxoglutarate -> L-Glutamate + L-Glutamate 5-semialdehyde  (cytoplasm)
   Genes: SAP1_RS23595 or SAP1_RS11990 or SAP1_RS10325 or SAP1_RS36625 or SAP1_RS17755 or SAP1_RS13505 or SAP1_RS12905 or SAP1_RS34840 or SAP1_RS08745 or SAP1_RS32985 or SAP1_RS13645 or SAP1_RS36875

25. adenosylmethionine decarboxylase, EC 4.1.1.50
   H+ + S-Adenosyl-L-methionine -> CO2 + S-Adenosylmethioninamine  (cytoplasm)

26. aminopropylcadaverine synthase, EC 2.5.1, 2.5.1.16
   1,5-Diaminopentane + S-Adenosylmethioninamine -> 5-Methylthioadenosine + N-3-aminopropyl-1,5-diaminopentane + H+  (cytoplasm)
   Genes: SAP1_RS23425

27. methylthioadenosine nucleosidase, EC 3.2.2.16, 3.2.2.9
   H2O + 5-Methylthioadenosine -> 5-Methylthio-D-ribose + Adenine  (cytoplasm)
   Genes: SCO5431

28. agmatine deiminase
   Agmatine + H2O -> N-Carbamoylputrescine + Ammonium  (cytoplasm)
   Genes: SAP1_RS14190

29. N-carbamoylputrescine amidase
   N-Carbamoylputrescine + H2O + 2 H+ -> Ammonium + CO2 + Putrescine  (cytoplasm)
   Genes: SAP1_RS10330 or SAP1_RS10315

30. agmatinase, EC 3.5.3.11
   H2O + Agmatine -> Urea + Putrescine  (cytoplasm)
   Genes: SAP1_RS27340

31. urease, EC 3.5.1.5
   2 H+ + Urea + H2O -> 2 Ammonium + CO2  (cytoplasm)
   Genes: (SAP1_RS36595 and SAP1_RS14195 and SAP1_RS36590 and SAP1_RS36585) or (SAP1_RS14200 and SAP1_RS36595 and SAP1_RS14195)

32. aminopeptidase (pro-gly)
   L-Prolinylglycine + H2O -> L-Proline + Glycine  (cytoplasm)
   Genes: SAP1_RS27910 or SAP1_RS19560 or SAP1_RS32060 or SAP1_RS27990 or SAP1_RS27910 or SAP1_RS19560 or SAP1_RS32060 or SAP1_RS27990

33. carbamoyl-phosphate synthase (glutamine-hydrolysing), EC 6.3.5.5
   Bicarbonate + H2O + 2 ATP + L-Glutamine -> Carbamoyl phosphate + Phosphate + L-Glutamate + 2 H+ + 2 ADP  (cytoplasm)
   Genes: SAP1_RS35390 and SAP1_RS35385

34. L-hydroxyproline reductase (NADP), EC 1.5.1.12, 1.5.1.2
   2 H+ + NADPH + L-1-Pyrroline-3-hydroxy-5-carboxylate -> trans-4-Hydroxy-L-proline + NADP+  (cytoplasm)
   Genes: SAP1_RS24465

35. L-1-pyrroline-3-hydroxy-5-carboxylate dehydrogenase, EC 1.2.1.88, 1.5.1, 1.5.1.12
   2 H2O + L-1-Pyrroline-3-hydroxy-5-carboxylate + NAD+ -> L-erythro-4-Hydroxyglutamate + NADH + H+  (cytoplasm)
   Genes: SAP1_RS33980 or SAP1_RS14230